iFX1469 (FengxuSysbio/Mech-GEM): Membrane transport (part 2 of 2)
Organism: an organism or community that the file does not name
192 reactions and 225 genes.

101. D-lyxose transport via ABC system
   ATP [cytoplasm] + H2O [cytoplasm] + D-Lyxose [extracellular] => ADP [cytoplasm] + H+ [cytoplasm] + D-Lyxose [cytoplasm] + Phosphate [cytoplasm]
   Note: Transport reactions without gene associations to test for growth in draft model

102. L-lyxose transport via ABC system
   ATP [cytoplasm] + H2O [cytoplasm] + L-Lyxose [extracellular] => ADP [cytoplasm] + H+ [cytoplasm] + L-Lyxose [cytoplasm] + Phosphate [cytoplasm]
   Note: Transport reactions without gene associations to test for growth in draft model

103. L-Lyxose transport via proton symport
   H+ [extracellular] + L-Lyxose [extracellular] => H+ [cytoplasm] + L-Lyxose [cytoplasm]
   Note: Transport reactions without gene associations to test for growth in draft model

104. maltohexaose transport via ABC system
   ATP [cytoplasm] + H2O [cytoplasm] + Maltohexaose [extracellular] => ADP [cytoplasm] + H+ [cytoplasm] + Maltohexaose [cytoplasm] + Phosphate [cytoplasm]
   Genes: malG and malF and malE and (GA0070618_0989 or GA0070618_1474 or GA0070618_2552 or GA0070618_3653 or GA0070618_4216 or GA0070618_4652 or GA0070618_6029)
   Note: Included by getModelFromHomology

105. maltopentaose transport via ABC system
   ATP [cytoplasm] + H2O [cytoplasm] + Maltopentaose [extracellular] => ADP [cytoplasm] + H+ [cytoplasm] + Maltopentaose [cytoplasm] + Phosphate [cytoplasm]
   Genes: malG and malF and malE and (GA0070618_0989 or GA0070618_1474 or GA0070618_2552 or GA0070618_3653 or GA0070618_4216 or GA0070618_4652 or GA0070618_6029)
   Note: Included by getModelFromHomology

106. Maltotriose transport via ABC system, EC 3.6.3
   ATP [cytoplasm] + H2O [cytoplasm] + Maltotriose [extracellular] => ADP [cytoplasm] + H+ [cytoplasm] + Maltotriose [cytoplasm] + Phosphate [cytoplasm]
   Genes: malG and malF and malE and (GA0070618_0989 or GA0070618_1474 or GA0070618_2552 or GA0070618_3653 or GA0070618_4216 or GA0070618_4652 or GA0070618_6029)
   Note: Included by getModelFromHomology

107. maltotetraose transport via ABC system, EC 3.6.3
   ATP [cytoplasm] + H2O [cytoplasm] + Maltotetraose [extracellular] => ADP [cytoplasm] + H+ [cytoplasm] + Maltotetraose [cytoplasm] + Phosphate [cytoplasm]
   Genes: malG and malF and malE and (GA0070618_0989 or GA0070618_1474 or GA0070618_2552 or GA0070618_3653 or GA0070618_4216 or GA0070618_4652 or GA0070618_6029)
   Note: Included by getModelFromHomology

108. maltose transport via ABC system, EC 3.6.3.19
   ATP [cytoplasm] + H2O [cytoplasm] + Maltose [extracellular] => ADP [cytoplasm] + H+ [cytoplasm] + Maltose [cytoplasm] + Phosphate [cytoplasm]
   Genes: malG and malF and malE and (GA0070618_0989 or GA0070618_1474 or GA0070618_2552 or GA0070618_3653 or GA0070618_4216 or GA0070618_4652 or GA0070618_6029)
   Note: Included by getModelFromHomology

109. D-mannose transport via PEP:PTS, EC 2.7.1.69
   D-Mannose [extracellular] + Phosphoenolpyruvate [cytoplasm] => D-Mannose 6-phosphate [cytoplasm] + Pyruvate [cytoplasm]
   Genes: malX and nagE2 and pfp

110. D-mannose transport in via proton symport
   H+ [extracellular] + D-Mannose [extracellular] => H+ [cytoplasm] + D-Mannose [cytoplasm]
   Note: Transport reactions without gene associations to test for growth in draft model

111. Melibiose transport via ABC system
   ATP [cytoplasm] + H2O [cytoplasm] + Melibiose [extracellular] => ADP [cytoplasm] + H+ [cytoplasm] + Melibiose [cytoplasm] + Phosphate [cytoplasm]
   Genes: GA0070618_1474 or GA0070618_2552 or GA0070618_4216 or GA0070618_4652 or GA0070618_6029
   Note: Included by getModelFromHomology

112. melibiose transport in via symport
   H+ [extracellular] + Melibiose [extracellular] => H+ [cytoplasm] + Melibiose [cytoplasm]
   Note: Transport reactions without gene associations to test for growth in draft model

113. melibiitol transport in via symport
   H+ [extracellular] + Melibiitol [extracellular] => H+ [cytoplasm] + Melibiitol [cytoplasm]
   Note: Transport reactions without gene associations to test for growth in draft model

114. L-methionine transport via ABC system
   ATP [cytoplasm] + H2O [cytoplasm] + L-Methionine [extracellular] => ADP [cytoplasm] + H+ [cytoplasm] + L-Methionine [cytoplasm] + Phosphate [cytoplasm]
   Genes: GA0070618_2373 or GA0070618_2374 or GA0070618_2958 or GA0070618_2959 or GA0070618_3019 or GA0070618_3020 or GA0070618_3558 or GA0070618_3559 or GA0070618_4374 or GA0070618_4738 or GA0070618_5310 or GA0070618_5598 or GA0070618_5599 or GA0070618_0685 or GA0070618_0686 or GA0070618_5747 or ((GA0070618_4007 or GA0070618_0398 or GA0070618_4572 or GA0070618_4694 or GA0070618_5089 or GA0070618_6323) and GA0070618_5088 and GA0070618_5087)
   Note: Included by getModelFromHomology

115. Methylenomycin A transport via proton antiport
   methylenomycin A [extracellular] <=> methylenomycin A [cytoplasm]
   Genes: GA0070618_2377
   Note: Included by getModelFromHomology

116. Methylenomycin B transport via proton antiport
   methylenomycin B [extracellular] <=> methylenomycin B [cytoplasm]
   Genes: GA0070618_2377
   Note: Included by getModelFromHomology

117. mannitol transport via ABC system
   ATP [cytoplasm] + H2O [cytoplasm] + D-Mannitol [extracellular] => ADP [cytoplasm] + H+ [cytoplasm] + D-Mannitol [cytoplasm] + Phosphate [cytoplasm]
   Genes: GA0070618_3075 and GA0070618_4552 and GA0070618_5522 and (GA0070618_0989 or GA0070618_1474 or GA0070618_2552 or GA0070618_3653 or GA0070618_4216 or GA0070618_4652 or GA0070618_6029)
   Note: Included by getModelFromHomology

118. manganese (Mn+2) transport in via proton symport
   H+ [extracellular] + Mn2+ [extracellular] => H+ [cytoplasm] + Mn2+ [cytoplasm]
   Genes: GA0070618_6042
   Note: Included from gap-filling with RAVEN

119. Nicotinic acid uptake
   Nicotinate [extracellular] => Nicotinate [cytoplasm]
   Note: Transport reactions without gene associations to test for growth in draft model

120. sodium proton antiporter (H:NA is 1.5)/putative sodium:solute symporter
   3 H+ [extracellular] + 2 Sodium [cytoplasm] => 3 H+ [cytoplasm] + 2 Sodium [extracellular]
   Genes: (nhaA and GA0070618_5200) or (GA0070618_3912 and GA0070618_5200) or (GA0070618_5017 and GA0070618_5200) or (GA0070618_5457 and GA0070618_5200) or (GA0070618_3912 and GA0070618_5200) or (nhaA and GA0070618_5200)
   Note: Included by getModelFromHomology

121. nitrate transport via diffusion
   Nitrate [extracellular] <=> Nitrate [cytoplasm]
   Note: Transport reactions without gene associations to test for growth in draft model

122. phenylacetaldehyde reversible transport via proton symport
   H+ [extracellular] + Phenylacetaldehyde [extracellular] <=> H+ [cytoplasm] + Phenylacetaldehyde [cytoplasm]
   Note: Transport reactions without gene associations to test for growth in draft model

123. phenylacetic acid transport via facilitated diffusion
   Phenylacetic acid [cytoplasm] => phenylacetate [extracellular]
   Note: Added via addRxnsGenesMets()

124. L-phenylalanine reversible transport via proton symport
   H+ [extracellular] + L-Phenylalanine [extracellular] <=> H+ [cytoplasm] + L-Phenylalanine [cytoplasm]
   Genes: GA0070618_0020
   Note: Added via addRxnsGenesMets()

125. Pantothenate sodium symporter
   Sodium [extracellular] + (R)-Pantothenate [extracellular] => Sodium [cytoplasm] + (R)-Pantothenate [cytoplasm]
   Genes: GA0070618_3718
   Note: Included by getModelFromHomology

126. Na+/Propionate symporter
   Sodium [extracellular] + Propionate (n-C3:0) [extracellular] => Sodium [cytoplasm] + Propionate (n-C3:0) [cytoplasm]
   Genes: GA0070618_3718
   Note: Included by getModelFromHomology

127. propanoate transport via proton symport
   H+ [extracellular] + Propionate (n-C3:0) [extracellular] <=> H+ [cytoplasm] + Propionate (n-C3:0) [cytoplasm]
   Note: Transport reactions without gene associations to test for growth in draft model

128. L-proline transport via ABC system
   ATP [cytoplasm] + H2O [cytoplasm] + L-Proline [extracellular] => ADP [cytoplasm] + H+ [cytoplasm] + Phosphate [cytoplasm] + L-Proline [cytoplasm]
   Genes: ((GA0070618_0989 or GA0070618_1474 or GA0070618_2468 or GA0070618_3653 or GA0070618_6029) and GA0070618_2471 and GA0070618_2470) or ((GA0070618_0989 or GA0070618_2468 or GA0070618_3653 or GA0070618_4652 or GA0070618_5089) and opuABC)
   Note: Included by getModelFromHomology

129. L-proline reversible transport via proton symport
   H+ [extracellular] + L-Proline [extracellular] <=> H+ [cytoplasm] + L-Proline [cytoplasm]
   Genes: GA0070618_246 or GA0070618_2470 or GA0070618_2471
   Note: Added via addRxnsGenesMets()

130. Na+/Proline-L symporter
   Sodium [extracellular] + L-Proline [extracellular] => Sodium [cytoplasm] + L-Proline [cytoplasm]
   Genes: GA0070618_3718
   Note: Included by getModelFromHomology

131. putrescine transport via ABC system, EC 3.6.3.31
   ATP [cytoplasm] + H2O [cytoplasm] + Putrescine [extracellular] => ADP [cytoplasm] + H+ [cytoplasm] + Phosphate [cytoplasm] + Putrescine [cytoplasm]
   Genes: (GA0070618_0989 or GA0070618_2468 or GA0070618_2552 or GA0070618_3653 or GA0070618_4216 or GA0070618_4652) and GA0070618_0988 and GA0070618_0987 and GA0070618_0990 and GA0070618_0990
   Note: Included by getModelFromHomology

132. pyridoxamine import
   Pyridoxamine [extracellular] => Pyridoxamine [cytoplasm]
   Note: Transport reactions without gene associations to test for growth in draft model

133. pyridoxine import
   Pyridoxine [extracellular] => Pyridoxine [cytoplasm]
   Note: Transport reactions without gene associations to test for growth in draft model

134. pyridoxal import
   Pyridoxal [extracellular] => Pyridoxal [cytoplasm]
   Note: Transport reactions without gene associations to test for growth in draft model

135. raffinose transport in via symport
   H+ [extracellular] + Raffinose [extracellular] => H+ [cytoplasm] + Raffinose [cytoplasm]
   Note: Transport reactions without gene associations to test for growth in draft model

136. undecylprodigiosin transport
   undecylprodigiosin [cytoplasm] => undecylprodigiosin [extracellular]
   Note: Transport reactions without gene associations to test for growth in draft model

137. D-ribose transport via ABC system, EC 3.6.3.17
   ATP [cytoplasm] + H2O [cytoplasm] + D-Ribose [extracellular] => ADP [cytoplasm] + H+ [cytoplasm] + Phosphate [cytoplasm] + D-Ribose [cytoplasm]
   Genes: GA0070618_4618 or GA0070618_3574 or GA0070618_2927 or ((GA0070618_3533 or GA0070618_4153 or GA0070618_4234 or GA0070618_4617 or GA0070618_4626 or GA0070618_5791) and GA0070618_0451 and rbsD) or (GA0070618_2927 and GA0070618_0206 and GA0070618_1212)
   Note: Included by getModelFromHomology

138. L-rhamnose transport via ABC system, EC 3.6.3.17
   ATP [cytoplasm] + H2O [cytoplasm] + L-Rhamnose [extracellular] => ADP [cytoplasm] + H+ [cytoplasm] + Phosphate [cytoplasm] + L-Rhamnose [cytoplasm]
   Genes: GA0070618_4939 and GA0070618_4153 and GA0070618_5411 and (GA0070618_3533 or GA0070618_4153 or GA0070618_4234 or GA0070618_4617 or GA0070618_4626 or GA0070618_5791)
   Note: Included by getModelFromHomology

139. L-rhamnose transport via proton symport
   H+ [extracellular] + L-Rhamnose [extracellular] => H+ [cytoplasm] + L-Rhamnose [cytoplasm]
   Note: Transport reactions without gene associations to test for growth in draft model

140. D-sorbitol transport via ABC system
   ATP [cytoplasm] + H2O [cytoplasm] + D-Sorbitol [extracellular] => ADP [cytoplasm] + H+ [cytoplasm] + Phosphate [cytoplasm] + D-Sorbitol [cytoplasm]
   Genes: GA0070618_4719 and GA0070618_5522 and (GA0070618_0989 or GA0070618_1474 or GA0070618_2552 or GA0070618_3653 or GA0070618_4216 or GA0070618_4652 or GA0070618_6029)
   Note: Included by getModelFromHomology Closed in the default model.

141. Serine transport via ABC system
   ATP [cytoplasm] + H2O [cytoplasm] + L-Serine [extracellular] => ADP [cytoplasm] + H+ [cytoplasm] + Phosphate [cytoplasm] + L-Serine [cytoplasm]
   Genes: GA0070618_0523 or GA0070618_0524
   Note: Included by getModelFromHomology

142. L-serine reversible transport via proton symport
   H+ [extracellular] + L-Serine [extracellular] <=> H+ [cytoplasm] + L-Serine [cytoplasm]
   Note: Transport reactions without gene associations to test for growth in draft model

143. L-serine transport via sodium symport
   Sodium [extracellular] + L-Serine [extracellular] <=> Sodium [cytoplasm] + L-Serine [cytoplasm]
   Note: Transport reactions without gene associations to test for growth in draft model

144. spermidine transport via ABC system, EC 3.6.3.31
   ATP [cytoplasm] + H2O [cytoplasm] + Spermidine [extracellular] => ADP [cytoplasm] + H+ [cytoplasm] + Phosphate [cytoplasm] + Spermidine [cytoplasm]
   Genes: (GA0070618_5755 and (GA0070618_0989 or GA0070618_2468 or GA0070618_2552 or GA0070618_3653 or GA0070618_4216 or GA0070618_4652) and GA0070618_0988 and GA0070618_0987 and GA0070618_0990 and GA0070618_0990) or (GA0070618_5755 and (GA0070618_0989 or GA0070618_2468 or GA0070618_2552 or GA0070618_3653 or GA0070618_4216 or GA0070618_4652) and GA0070618_0988 and GA0070618_0987 and GA0070618_0990 and GA0070618_0990) or (GA0070618_3740 and (GA0070618_0989 or GA0070618_2468 or GA0070618_2552 or GA0070618_3653 or GA0070618_4216 or GA0070618_4652) and GA0070618_0988 and GA0070618_0987 and GA0070618_0990 and GA0070618_0990)
   Note: Included by getModelFromHomology

145. sucrose transport via ABC system
   ATP [cytoplasm] + H2O [cytoplasm] + sucrose [extracellular] => ADP [cytoplasm] + H+ [cytoplasm] + Phosphate [cytoplasm] + Sucrose [cytoplasm]

146. ABC system transport of SufBCD with bound [4Fe-4S] cluster
   ATP [cytoplasm] + H2O [cytoplasm] + SufBCD with bound [4Fe-4S] cluster [extracellular] => ADP [cytoplasm] + H+ [cytoplasm] + Phosphate [cytoplasm] + SufBCD with bound [4Fe-4S] cluster [cytoplasm]
   Genes: GA0070618_4068 or GA0070618_4069 or GA0070618_4071
   Note: Included by getModelFromHomology

147. ABC system transport of SufBCD with two bound [2Fe-2S] clusters
   ATP [cytoplasm] + H2O [cytoplasm] + SufBCD with two bound [2Fe-2S] clusters [extracellular] => ADP [cytoplasm] + H+ [cytoplasm] + Phosphate [cytoplasm] + SufBCD with two bound [2Fe-2S] clusters [cytoplasm]
   Genes: GA0070618_4068 or GA0070618_4069 or GA0070618_4071
   Note: Included by getModelFromHomology

148. D-tartrate transport via proton symport (3 H)
   3 H+ [extracellular] + D-tartrate [extracellular] => 3 H+ [cytoplasm] + D-tartrate [cytoplasm]
   Note: Transport reactions without gene associations to test for growth in draft model

149. tartrate/succinate antiporter
   Succinate [cytoplasm] + D-tartrate [extracellular] <=> Succinate [extracellular] + D-tartrate [cytoplasm]
   Note: Transport reactions without gene associations to test for growth in draft model

150. succintate transport via proton symport (3 H)
   3 H+ [extracellular] + Succinate [extracellular] => 3 H+ [cytoplasm] + Succinate [cytoplasm]
   Note: Transport reactions without gene associations to test for growth in draft model

151. succinate efflux via proton symport
   H+ [cytoplasm] + Succinate [cytoplasm] => H+ [extracellular] + Succinate [extracellular]
   Note: Transport reactions without gene associations to test for growth in draft model

152. taurine transport via ABC system, EC 3.6.3.36
   ATP [cytoplasm] + H2O [cytoplasm] + Taurine [extracellular] => ADP [cytoplasm] + H+ [cytoplasm] + Phosphate [cytoplasm] + Taurine [cytoplasm]
   Genes: GA0070618_0061 or (GA0070618_5755 and (GA0070618_2889 or GA0070618_3049 or GA0070618_4464 or GA0070618_4743) and GA0070618_6110)
   Note: Included by getModelFromHomology

153. tellurite transport via facilitated diffusion
   dimethyl telluride [extracellular] <=> dimethyl telluride [cytoplasm]
   Genes: GA0070618_4020 or GA0070618_6215
   Note: Included by getModelFromHomology

154. thymidine transport in via proton symport, reversible
   H+ [extracellular] + Thymidine [extracellular] <=> H+ [cytoplasm] + Thymidine [cytoplasm]
   Note: Transport reactions without gene associations to test for growth in draft model

155. thiamine transport via ABC system
   ATP [cytoplasm] + H2O [cytoplasm] + Thiamin [extracellular] => ADP [cytoplasm] + H+ [cytoplasm] + Phosphate [cytoplasm] + Thiamin [cytoplasm]
   Genes: GA0070618_4039 or ((GA0070618_0989 or GA0070618_1474 or GA0070618_3653 or GA0070618_5110 or GA0070618_6029) and GA0070618_0061 and GA0070618_0306)
   Note: Included by getModelFromHomology

156. Thiamine transport via proton symport
   H+ [extracellular] + Thiamin [extracellular] <=> H+ [cytoplasm] + Thiamin [cytoplasm]
   Genes: GA0070618_2444
   Note: Added via addRxnsGenesMets()

157. tetraphenylphosphonium transport via facilitated diffusion
   tetraphenylphosphonium [extracellular] => tetraphenylphosphonium [cytoplasm]
   Genes: GA0070618_1605
   Note: Included by getModelFromHomology

158. trehalose transport via ABC system
   ATP [cytoplasm] + H2O [cytoplasm] + Trehalose [extracellular] => ADP [cytoplasm] + H+ [cytoplasm] + Phosphate [cytoplasm] + Trehalose [cytoplasm]
   Genes: (GA0070618_5205 and GA0070618_3785 and GA0070618_3075) or (GA0070618_4824 and GA0070618_4823 and GA0070618_4825)
   Note: Included by getModelFromHomology

159. L-tryptophan reversible transport via proton symport
   H+ [extracellular] + L-Tryptophan [extracellular] <=> H+ [cytoplasm] + L-Tryptophan [cytoplasm]
   Genes: GA0070618_0020
   Note: Added via addRxnsGenesMets()

160. L-tyrosine reversible transport via proton symport
   H+ [extracellular] + L-Tyrosine [extracellular] <=> H+ [cytoplasm] + L-Tyrosine [cytoplasm]
   Genes: GA0070618_0020
   Note: Added via addRxnsGenesMets()

161. uracil transport in via proton symport, reversible
   H+ [extracellular] + Uracil [extracellular] <=> H+ [cytoplasm] + Uracil [cytoplasm]
   Genes: GA0070618_0136
   Note: Included by getModelFromHomology

162. Urea transport via facilitate diffusion
   Urea [extracellular] <=> Urea [cytoplasm]
   Genes: glpF
   Note: Added via addRxnsGenesMets()

163. uridine transport in via proton symport, reversible
   H+ [extracellular] + Uridine [extracellular] <=> H+ [cytoplasm] + Uridine [cytoplasm]
   Note: Transport reactions without gene associations to test for growth in draft model

164. L-valine transport via ABC system
   ATP [cytoplasm] + H2O [cytoplasm] + L-Valine [extracellular] => ADP [cytoplasm] + H+ [cytoplasm] + Phosphate [cytoplasm] + L-Valine [cytoplasm]
   Genes: ((GA0070618_4003 or GA0070618_4426 or GA0070618_5037 or GA0070618_6490) and GA0070618_4004 and GA0070618_4002 and GA0070618_5040 and GA0070618_6110) or ((GA0070618_4003 or GA0070618_4426) and (GA0070618_2760 or GA0070618_4004 or GA0070618_4427 or GA0070618_4804 or GA0070618_5038) and GA0070618_4001 and GA0070618_4002 and GA0070618_4000) or ((GA0070618_2759 or GA0070618_4003) and (GA0070618_4004 or GA0070618_4804 or GA0070618_5038) and GA0070618_4002 and GA0070618_5040 and GA0070618_4501)
   Note: Included by getModelFromHomology

165. L-valine transport via proton symport
   H+ [extracellular] + L-Valine [extracellular] <=> H+ [cytoplasm] + L-Valine [cytoplasm]
   Note: Transport reactions without gene associations to test for growth in draft model

166. Vanillate/proton symport transport
   H+ [extracellular] + Vanillate [extracellular] <=> H+ [cytoplasm] + Vanillate [cytoplasm]
   Note: Transport reactions without gene associations to test for growth in draft model

167. xanthine transport via facilitated diffusion
   Xanthine [extracellular] <=> Xanthine [cytoplasm]
   Note: Transport reactions without gene associations to test for growth in draft model

168. Xanthosine transport via proton symport
   H+ [extracellular] + Xanthosine [extracellular] <=> H+ [cytoplasm] + Xanthosine [cytoplasm]
   Note: Transport reactions without gene associations to test for growth in draft model

169. xylitol transport via ABC system
   ATP [cytoplasm] + H2O [cytoplasm] + Xylitol [extracellular] => ADP [cytoplasm] + H+ [cytoplasm] + Phosphate [cytoplasm] + Xylitol [cytoplasm]
   Genes: GA0070618_0206 and GA0070618_0451 and GA0070618_0450 and (GA0070618_0989 or GA0070618_1474 or GA0070618_2552 or GA0070618_3653 or GA0070618_4216 or GA0070618_4652 or GA0070618_6029)
   Note: Included by getModelFromHomology

170. D-xylose transport via ABC system
   ATP [cytoplasm] + H2O [cytoplasm] + D-Xylose [extracellular] => ADP [cytoplasm] + H+ [cytoplasm] + Phosphate [cytoplasm] + D-Xylose [cytoplasm]
   Note: Transport reactions without gene associations to test for growth in draft model

171. D-xylose transport via proton symport
   H+ [extracellular] + D-Xylose [extracellular] => H+ [cytoplasm] + D-Xylose [cytoplasm]
   Note: Transport reactions without gene associations to test for growth in draft model

172. teichoic acid transporter, EC 3.6.3.40
   ATP [cytoplasm] + glycerol teichoic acid (n=25), unlinked, glucose substituted [cytoplasm] + H2O [cytoplasm] => ADP [cytoplasm] + glycerolteichoicacid(n=25),unlinked,glucosesubstituted [extracellular] + H+ [cytoplasm] + Phosphate [cytoplasm]
   Genes: GA0070618_0128
   Note: Included by getModelFromHomology

173. arginine/ornithine antiporter
   L-Arginine [extracellular] + Ornithine [cytoplasm] <=> L-Arginine [cytoplasm] + Ornithine [extracellular]
   Note: Transport reactions without gene associations to test for growth in draft model

174. L-arginine transport out via proton antiport
   L-Arginine [cytoplasm] + H+ [extracellular] => L-Arginine [extracellular] + H+ [cytoplasm]
   Genes: GA0070618_1156
   Note: Included by getModelFromHomology

175. L-arginine transport via ABC system, EC 3.6.3.21
   L-Arginine [extracellular] + ATP [cytoplasm] + H2O [cytoplasm] => ADP [cytoplasm] + L-Arginine [cytoplasm] + H+ [cytoplasm] + Phosphate [cytoplasm]
   Genes: (GA0070618_4007 or GA0070618_0398 or GA0070618_4694 or GA0070618_5089 or GA0070618_5932 or GA0070618_6323) and GA0070618_6324
   Note: Included by getModelFromHomology

176. ornithine transport via ABC system, EC 3.6.3.21
   ATP [cytoplasm] + H2O [cytoplasm] + Ornithine [extracellular] => ADP [cytoplasm] + H+ [cytoplasm] + Ornithine [cytoplasm] + Phosphate [cytoplasm]
   Genes: (GA0070618_4007 or GA0070618_0398 or GA0070618_4694 or GA0070618_5089 or GA0070618_5932 or GA0070618_6323) and GA0070618_3027 and GA0070618_6324 and GA0070618_0398
   Note: Included by getModelFromHomology

177. Lysine/Cadaverine antiporter
   1,5-Diaminopentane [cytoplasm] + H+ [extracellular] + L-Lysine [extracellular] => 1,5-Diaminopentane [extracellular] + H+ [cytoplasm] + L-Lysine [cytoplasm]
   Note: Transport reactions without gene associations to test for growth in draft model

178. L-lysine transport out via proton antiport
   H+ [extracellular] + L-Lysine [cytoplasm] => H+ [cytoplasm] + L-Lysine [extracellular]
   Genes: GA0070618_1156
   Note: Included by getModelFromHomology

179. L-lysine transport via ABC system, EC 3.6.3.21
   ATP [cytoplasm] + H2O [cytoplasm] + L-Lysine [extracellular] => ADP [cytoplasm] + H+ [cytoplasm] + L-Lysine [cytoplasm] + Phosphate [cytoplasm]
   Genes: (GA0070618_4007 or GA0070618_0398 or GA0070618_4694 or GA0070618_5089 or GA0070618_5932 or GA0070618_6323) and GA0070618_6324 and GA0070618_0804
   Note: Included by getModelFromHomology

180. L-lysine transport in via proton symport
   H+ [extracellular] + L-Lysine [extracellular] => H+ [cytoplasm] + L-Lysine [cytoplasm]
   Genes: GA0070618_0020
   Note: Added via addRxnsGenesMets()

181. chitobiose transport via ABC system
   ATP [cytoplasm] + chitobiose [extracellular] + H2O [cytoplasm] => ADP [cytoplasm] + chitobiose [cytoplasm] + H+ [cytoplasm] + Phosphate [cytoplasm]
   Genes: (GA0070618_3463 and (GA0070618_0989 or GA0070618_1474 or GA0070618_2552 or GA0070618_3653 or GA0070618_4216 or GA0070618_4652 or GA0070618_6029)) or (GA0070618_5743 and GA0070618_3463 and (GA0070618_0989 or GA0070618_1474 or GA0070618_2552 or GA0070618_3653 or GA0070618_4216 or GA0070618_4652 or GA0070618_6029)) or (GA0070618_3463 and (GA0070618_0989 or GA0070618_1474 or GA0070618_2552 or GA0070618_3653 or GA0070618_4216 or GA0070618_4652 or GA0070618_6029)) or (GA0070618_3463 and (GA0070618_0989 or GA0070618_1474 or GA0070618_2552 or GA0070618_3653 or GA0070618_4216 or GA0070618_4652 or GA0070618_6029)) or (ngcE and (GA0070618_4181 or GA0070618_4562 or GA0070618_5473) and (GA0070618_4182 or GA0070618_4561 or GA0070618_5472) and (GA0070618_0989 or GA0070618_1474 or GA0070618_2552 or GA0070618_3653 or GA0070618_4216 or GA0070618_4652 or GA0070618_6029))
   Note: Included by getModelFromHomology

182. chitobiose transport via facilitated diffsuion
   chitobiose [cytoplasm] => chitobiose [extracellular]
   Genes: GA0070618_5962
   Note: Included by getModelFromHomology

183. L-cysteine uptake via ABC system, EC 3.6.3.21
   ATP [cytoplasm] + L-Cysteine [extracellular] + H2O [cytoplasm] => ADP [cytoplasm] + L-Cysteine [cytoplasm] + H+ [cytoplasm] + Phosphate [cytoplasm]
   Genes: GA0070618_1182 or GA0070618_1183
   Note: Included by getModelFromHomology

184. L-cysteine export via ABC system
   ATP [cytoplasm] + L-Cysteine [cytoplasm] + H2O [cytoplasm] => ADP [cytoplasm] + L-Cysteine [extracellular] + H+ [cytoplasm] + Phosphate [cytoplasm]
   Genes: GA0070618_1182 or GA0070618_1183
   Note: Included by getModelFromHomology

185. L-cysteine export via facilitated transport
   L-Cysteine [cytoplasm] => L-Cysteine [extracellular]
   Genes: GA0070618_3027
   Note: Added via addRxnsGenesMets()

186. malate transport via proton symport (3 H)
   3 H+ [extracellular] + L-Malate [extracellular] => 3 H+ [cytoplasm] + L-Malate [cytoplasm]
   Note: Transport reactions without gene associations to test for growth in draft model

187. L-malate transport out via proton antiport
   H+ [extracellular] + L-Malate [cytoplasm] => H+ [cytoplasm] + L-Malate [extracellular]
   Note: Transport reactions without gene associations to test for growth in draft model

188. L-threonine transport via ABC system
   ATP [cytoplasm] + H2O [cytoplasm] + L-Threonine [extracellular] => ADP [cytoplasm] + H+ [cytoplasm] + Phosphate [cytoplasm] + L-Threonine [cytoplasm]
   Note: Included by getModelFromHomology

189. L-threonine efflux transport via proton antiport
   H+ [extracellular] + L-Threonine [cytoplasm] => H+ [cytoplasm] + L-Threonine [extracellular]
   Genes: GA0070618_2419 or GA0070618_1746
   Note: Included by getModelFromHomology

190. L-threonine transport via sodium symport
   Sodium [extracellular] + L-Threonine [extracellular] => Sodium [cytoplasm] + L-Threonine [cytoplasm]
   Genes: GA0070618_6080 and tatA and tatB and GA0070618_2419
   Note: Included by getModelFromHomology

191. THYMINE transport via ABC system
   ATP [cytoplasm] + H2O [cytoplasm] + Thymine [extracellular] => ADP [cytoplasm] + H+ [cytoplasm] + Phosphate [cytoplasm] + Thymine [cytoplasm]
   Note: Transport reactions without gene associations to test for growth in draft model

192. thymine transport out via proton antiport, reversible
   H+ [extracellular] + Thymine [cytoplasm] <=> H+ [cytoplasm] + Thymine [extracellular]
   Note: Transport reactions without gene associations to test for growth in draft model